Organism: Saccharomyces cerevisiae
Category: Metabolite Pathway / Metabolic

Reactions and transport
1. Hydrogen Ion + Glycerone phosphate + NADPH => NADP + Glycerol 3-phosphate
2. (2E)-Hexadecenoyl-CoA + Glycerol 3-phosphate => Coenzyme A + 1-palmitoylglycerol 3-phosphate; catalyst: Glycerol-3-phosphate O-acyltransferase (GPT2, SCT1)
3. Palmityl-CoA + 1-palmitoylglycerol 3-phosphate => Coenzyme A + PA(10:0/14:1(11Z)); catalyst: oleoyl-CoA: lysophosphatidate acyltransferase (LOA1, ALE1, TGL4, SLC1, TGL5)
4. Transport: PA(10:0/14:1(11Z)) [Endoplasmic Reticulum] => PA(10:0/14:1(11Z)) [Mitochondrial Outer Membrane]; transporter: ERMES COMPLEX (MMM1, MDM12, MDM10, MDM34)
5. Transport: PA(10:0/14:1(11Z)) [Mitochondrial Outer Membrane] => PA(10:0/14:1(11Z)) [Inner Membrane]; transporter: Ups1/Mdm35p heterodimer (UPS1, MDM35)
6. Cytidine triphosphate + Hydrogen Ion + PA(10:0/14:1(11Z)) => CDP-DG(10:0/14:1(11Z)) + Pyrophosphate; catalyst: Phosphatidate cytidylyltransferase (CDS1, TAM41); EC 2.7.7.41
7. CDP-DG(10:0/14:1(11Z)) + Glycerol 3-phosphate => Cytidine monophosphate + PGP(16:0/16:0) + Hydrogen Ion; catalyst: CDP-diacylglycerol--glycerol-3-phosphate 3-phosphatidyltransferase (PGS1); EC 2.7.8.5
8. Water + PGP(16:0/16:0) => PG(16:0/16:0) + Phosphate; catalyst: Phosphatidylglycerophosphatase GEP4, mitochondrial (GEP4); EC 3.1.3.27
9. CDP-DG(18:1(9Z)/18:1(9Z)) + PG(16:0/16:0) => Cytidine monophosphate + CL(10:0/14:1(11Z)/18:1(9Z)/18:1(9Z)) + Hydrogen Ion; catalyst: Cardiolipin synthase (CMP-forming) (CRD1); EC 2.7.8.41
10. CL(10:0/14:1(11Z)/18:1(9Z)/18:1(9Z)) => CL(10:0/14:1(11Z)/18:1(9Z)/18:1(9Z)) (the change is not specified)
11. CL(10:0/14:1(11Z)/18:1(9Z)/18:1(9Z)) => 1-MLCL(0:0/16:0/16:0/16:0); catalyst: lipase Cldp1 (CENPK1137D_3078)
12. 1-MLCL(0:0/16:0/16:0/16:0) => 2-MLCL(16:0/16:0/16:0/0:0)
13. 2-MLCL(16:0/16:0/16:0/0:0) => 2-MLCL(16:0/16:0/16:0/0:0) (the change is not specified)
14. 2-MLCL(16:0/16:0/16:0/0:0) => CL(10:0/14:1(11Z)/18:1(9Z)/18:1(9Z)); catalyst: transacylase Taz1p (CENPK1137D_1833)

Proteins
Glycerol-3-phosphate O-acyltransferase 2 (GPT2, P36148); Glycerol-3-phosphate O-acyltransferase 1 (SCT1, P32784); acyl-CoA:lyso-phospholipid acyltransferase (ALE1, Q08548); Probable 1-acyl-sn-glycerol-3-phosphate acyltransferase (SLC1, P33333); Lipase 4 (TGL4, P36165); Lysophosphatidic acid:oleoyl-CoA acyltransferase 1 (LOA1, Q06508); Lipase 5 (TGL5, Q12043); CDP-diacylglycerol--glycerol-3-phosphate 3-phosphatidyltransferase (PGS1, P25578); Phosphatidate cytidylyltransferase, mitochondrial (TAM41, P53230); Phosphatidylglycerophosphatase GEP4, mitochondrial (GEP4, P38812); Protein UPS1, mitochondrial (UPS1, Q05776); Mitochondrial distribution and morphology protein 34 (MDM34, P53083); Phosphatidate cytidylyltransferase (CDS1, P38221); Mitochondrial distribution and morphology protein 35 (MDM35, O60200); Maintenance of mitochondrial morphology protein 1 (MMM1, P41800); Mitochondrial distribution and morphology protein 10 (MDM10, P18409); Mitochondrial distribution and morphology protein 12 (MDM12, Q92328); Cardiolipin synthase (CMP-forming) (CRD1, Q07560); lipase Cldp1 (CENPK1137D_3078, N1P9W4); transacylase Taz1p (CENPK1137D_1833, N1NWI7)

Metabolites
(2E)-Hexadecenoyl-CoA; 1-MLCL(0:0/16:0/16:0/16:0); 1-palmitoylglycerol 3-phosphate; 2-MLCL(16:0/16:0/16:0/0:0); CDP-DG(10:0/14:1(11Z)); CDP-DG(18:1(9Z)/18:1(9Z)); CL(10:0/14:1(11Z)/18:1(9Z)/18:1(9Z)); Coenzyme A; Cytidine monophosphate; Cytidine triphosphate; Glycerol 3-phosphate; Glycerone phosphate; Hydrogen Ion; NADP; NADPH; PA(10:0/14:1(11Z)); PG(16:0/16:0); PGP(16:0/16:0); Palmityl-CoA; Phosphate; Pyrophosphate; Water

Description
The biosynthesis of cardiolipin (CL) begins in the endoplasmic reticulum. Glycerone phosphate interacts with an NADPH resulting in the release of NADP and glycerol 3-phosphate. Glycerol 3-phosphate reacts with glycerol-3-phosphate O-acyltransferase resulting in the release of 1-acyl-sn-glycerol 3-phosphate (lysophosphatidic acid or LysoPA). The resulting compound reacts with an acyl-CoA via lysophosphatidate acyltransferase, resulting in the release of a phosphatidic acid (PA or 1,2-diacyl-sn-glycerol 3-phosphate). Phosphatidic acid is transported to the mitochondrial outer membrane. Once in, it gets transported into the mitochondrial inner membrane. The phosphatidic acid reacts with cytidine triphosphate through a phosphatidate cytidyltransferase resulting in the release of a CDP-diacylglycerol (CDP-DG). The resulting compound reacts with a glycerol 3-phosphate through a CDP-diacylglycerol-glycerol-3-phosphate 3-phosphatidyltransferase resulting in the release of cytidine monophosphate and phosphatidylglycerophosphate (PGP). PGP reacts with phosphatidylglycerophosphatase GEP4 resulting in the release of phosphatidylglycerol (PG). PG reacts with a CDP-DG through a cardiolipin synthase resulting in the release of CL and cytidine monophosphate. Cardiolipin remodelling begins with the removal of an acyl chain to form 1-monolysocardiolipin (1-MLCL) via the lipase Cld1p. This is followed by the enzyme Taz1p transferring an acyl chain from a phospholipid (e.g. phosphatidylcholine) to reform cardiolipin.

References
PMID 8196651, PMID 7961476, PMID 15210723, PMID 7476212, PMID 8789261, PMID 9169874, PMID 11544256, PMID 8196765, PMID 24374639, PMID 7608137, PMID 1332308, PMID 8972579, PMID 8203164

Pathway: Cardiolipin Biosynthesis CL(10:0/14:1(11Z)/18:1(9Z)/18:1(9Z)) (SMP0003612, PW004410)